L-glutamate degradation II in an organism or community that the file does not name
Subsystem of HB (cumbof/muODE), a genome-scale metabolic model of an organism or community that the file does not name. It holds 8 reactions and 5 genes.

- 2-Oxoglutarate + L-Aspartate <=> L-Glutamate + Oxaloacetate in the cytosol. L-Aspartate:2-oxoglutarate aminotransferase (EC 2.6.1.1, 2.6.1.57, 2.6.1.27), encoded by DS996843_1_130 or DS996848_1_51.
- 2-Oxoglutarate + L-Phenylalanine <=> L-Glutamate + Phenylpyruvate in the cytosol. L-Phenylalanine:2-oxoglutarate aminotransferase (EC 2.6.1.1, 2.6.1.57, 2.6.1.27), encoded by DS996843_1_130 or DS996848_1_51.
- 2-Oxoglutarate + L-Tyrosine <=> L-Glutamate + p-hydroxyphenylpyruvate in the cytosol. L-Tyrosine:2-oxoglutarate aminotransferase (EC 2.6.1.1, 2.6.1.57, 2.6.1.27), encoded by DS996843_1_130 or DS996848_1_51.
- 2-Oxoglutarate + L-Cysteine <=> L-Glutamate + Mercaptopyruvate in the cytosol. L-Cysteine:2-oxoglutarate aminotransferase (EC 2.6.1.1, 2.6.1.57, 2.6.1.27), encoded by DS996843_1_130 or DS996848_1_51.
- 2-Oxoglutarate + L-Cysteate <=> L-Glutamate + 3-Sulfopyruvate in the cytosol. L-Cysteate:2-oxoglutarate aminotransferase (EC 2.6.1.1, 2.6.1.57, 2.6.1.27), encoded by DS996843_1_130 or DS996848_1_51.
- 2-Oxoglutarate + 3-Sulfinoalanine <=> L-Glutamate + 3-Sulfinopyruvate in the cytosol. 3-Sulfino-L-alanine:2-oxoglutarate aminotransferase (EC 2.6.1.1, 2.6.1.57, 2.6.1.27), encoded by DS996843_1_130 or DS996848_1_51.
- 2-Oxoglutarate + (2S,4R)-2-amino-4-hydroxypentanedioate <=> L-Glutamate + (2R)-2-hydroxy-4-oxopentanedioate in the cytosol. L-erythro-4-Hydroxyglutamate:2-oxoglutarate aminotransferase (EC 2.6.1.1, 2.6.1.57, 2.6.1.27), encoded by DS996843_1_130 or DS996848_1_51.
- L-Aspartate => NH3 + Fumarate in the cytosol. L-Aspartate ammonia-lyase (EC 4.3.1.1), encoded by DS996839_1_83 or DS996842_1_276 or DS996844_1_86.